KBase model GCF_000017585.1: D-Glutamine and D-glutamate metabolism
Organism: Campylobacter hominis ATCC BAA-381
3 reactions and 2 genes.
The model file names no subsystems; reactions are grouped by the subsystem or pathway that their identifiers have in BiGG, VMH, KEGG or MetaCyc, so a group may be only a fragment of its pathway.

1. UDP-N-acetylmuramate:L-alanine ligase (ADP-forming) (rxn02286_c0), EC 6.3.2.8
   ATP + L-Alanine + UDP-MurNAc -> ADP + Phosphate + H+ + UDP-N-acetylmuramoyl-L-alanine  (cytosol)
   Genes: CHAB381_RS07905

2. UDP-N-acetylmuramoyl-L-alanine:D-glutamate ligase(ADP-forming) (rxn02008_c0), EC 6.3.2.9
   ATP + D-Glutamate + UDP-N-acetylmuramoyl-L-alanine -> ADP + Phosphate + H+ + UDP-N-acetylmuramoyl-L-alanyl-D-glutamate  (cytosol)
   Genes: CHAB381_RS07455

3. glutamate racemase (rxn00193_c0), EC 5.1.1.3
   L-Glutamate -> D-Glutamate  (cytosol)

Genes: CHAB381_RS07905, CHAB381_RS07455